Tyrosine metabolism in Methylocystis bryophila
Subsystem of mbry_add_from_modelseed_4 (xinlia/BuildGEM), a genome-scale metabolic model of Methylocystis bryophila. It holds 14 reactions.
The model file names no subsystems; reactions are grouped by the subsystem or pathway that their identifiers have in BiGG, VMH, KEGG or MetaCyc, so a group may be only a fragment of its pathway.

- L-Tyrosine + H2O <-> Phenol + NH3 + Pyruvate in the cytosol. L-tyrosine phenol-lyase (deaminating; pyruvate-forming) (EC 4.1.99.2), no gene assigned.
- L-Normetanephrine + H2O + O2 -> 3-Methoxy-4-hydroxyphenylglycolaldehyde + NH3 + H2O2 in the cytosol. L-Normetanephrine:oxygen oxidoreductase (deaminating) (copper-containing) (EC 1.4.3.4), no gene assigned.
- Arterenol + H2O + O2 -> 3,4-Dihydroxymandelaldehyde + NH3 + H2O2 in the cytosol. 4-[(1R)-2-Amino-1-hydroxyethyl]-1,2-benzenediol:oxygen oxidoreductase(deaminating)(flavin-containing) (EC 1.4.3.4), no gene assigned.
- 3,4-Dihydroxyphenylethyleneglycol + NAD <-> NADH + H+ + 3,4-Dihydroxymandelaldehyde in the cytosol. 3,4-Dihydroxyphenylethyleneglycol:NAD+ oxidoreductase (EC 1.1.1.1), no gene assigned.
- L-Metanephrine + H2O + O2 -> Methanamine + H2O2 + 3-Methoxy-4-hydroxyphenylglycolaldehyde in the cytosol. L-Metanephrine:oxygen oxidoreductase (deaminating) (flavin-containing) (EC 1.4.3.4), no gene assigned.
- L-Adrenaline + H2O + O2 -> H2O2 + Methanamine + 3,4-Dihydroxymandelaldehyde in the cytosol. 4-[(1R)-1-Hydroxy-2-(methylamino)ethyl]-1,2-benzenediol:oxygen oxidoreductase(deaminating)(flavin-containing) (EC 1.4.3.4), no gene assigned.
- L-Dopa + H+ -> CO2 + Dopamine in the cytosol. 3,4-Dihydroxy-L-phenylalanine carboxy-lyase (EC 4.1.1.25, 4.1.1.28), no gene assigned.
- Dopamine + H2O + O2 -> Protocatechuatealdehyde + NH3 + H2O2 in the cytosol. 4-(2-Aminoethyl)-1,2-benzenediol:oxygen oxidoreductase(deaminating)(flavin-containing) (EC 1.4.3.21, 1.4.3.4, 1.4.3.6), no gene assigned.
- O2 + Homogentisate -> 4-Maleylacetoacetate + H+ in the cytosol. Homogentisate:oxygen 1,2-oxidoreductase (decyclizing) (EC 1.13.11.5), no gene assigned.
- 3-Fumarylpyruvate + H2O -> Pyruvate + H+ + Fumarate in the cytosol. 3-fumarylpyruvate fumarylhydrolase (EC 3.7.1.-, 3.7.1.20, 3.7.1.5), no gene assigned.
- H+ + Fumarate + Acetoacetate -> Fumarylacetoacetate + H2O in the cytosol. 4-fumarylacetoacetate fumarylhydrolase (EC 3.7.1.2), no gene assigned.
- 3-Methoxytyramine + H2O + O2 -> 3-Methoxy-4-hydroxyphenylacetaldehyde + NH3 + H2O2 in the cytosol. 3-Methoxytyramine:oxygen oxidoreductase (deaminating) (copper-containing) (EC 1.4.3.4), no gene assigned.
- H+ + L-Tyrosine -> CO2 + Tyramine in the cytosol. L-tyrosine carboxy-lyase (tyramine-forming) (EC 4.1.1.25, 4.1.1.28), no gene assigned.
- Tyramine + H2O + O2 -> 4-Hydroxyphenylacetaldehyde + NH3 + H2O2 in the cytosol. Tyramine:oxygen oxidoreductase(deaminating)(flavin-containing) (EC 1.4.3.21, 1.4.3.4, 1.4.3.6), no gene assigned.